Pyrimidine metabolism in an organism or community that the file does not name
Subsystem of SRR9274822.asm1 (Gibbons-Lab/2021_microbiome_course_data), a genome-scale metabolic model of an organism or community that the file does not name. It holds 5 reactions and 3 genes.
The model file names no subsystems; reactions are grouped by the subsystem or pathway that their identifiers have in BiGG, VMH, KEGG or MetaCyc, so a group may be only a fragment of its pathway.

1. DCMP deaminase (DCMPDA), EC 3.5.4.12
   DCMP + H2O + H+ -> DUMP + Ammonium  (cytosol)
   Rhea 22924, 22925; KEGG R01663; MetaNetX MNXR97185

2. DCTP deaminase (DCTPD2), EC 3.5.4.13
   CTP + H2O + H+ -> Ammonium + UTP  (cytosol)
   Genes: k141_34_22
   Rhea 30335, 30336; KEGG R00568; MetaNetX MNXR97202

3. RNTR4_2
   Reduced FMN + UTP -> DUTP + FMN C17H19N4O9P + H2O  (cytosol)
   Genes: k141_61_27

4. Pyruvate kinase(5) (PYK5), EC 2.7.1.40
   H+ + IDP + Phosphoenolpyruvate -> ITP + Pyruvate  (cytosol)
   Genes: k141_33_167
   KEGG R00724; MetaNetX MNXR103374

5. RNTR3_2
   CTP + Reduced FMN -> DCTP + FMN C17H19N4O9P + H2O  (cytosol)
   Genes: k141_61_27